Carotenoid biosynthesis - Mycobacterium tuberculosis CTRI-2
KEGG pathway mto00906
Organism: Mycobacterium tuberculosis CTRI-2 (Prokaryotes > Bacteria > Actinomycetota > Mycobacterium)
Genes are placed on KEGG's reference pathway by orthology. The organism may not use every step.
Class: Metabolism > Metabolism of terpenoids and polyketides

Reactions:
* Geranylgeranyl diphosphate => Prephytoene diphosphate. 2 Geranylgeranyl diphosphate <=> Diphosphate + Prephytoene diphosphate (R02065, EC 2.5.1.32). Catalysed by 15-cis-phytoene synthase: phyA (MTCTRI2_3469).
* Prephytoene diphosphate => 15-cis-Phytoene. Prephytoene diphosphate <=> Diphosphate + 15-cis-Phytoene (R04218, EC 2.5.1.32). Catalysed by 15-cis-phytoene synthase: phyA.
* Prephytoene diphosphate => 15-cis-Phytoene. Prephytoene diphosphate <=> all-trans-Phytoene + Diphosphate (R07270, EC 2.5.1.32). Catalysed by 15-cis-phytoene synthase: phyA.
